One subsystem of Path2Models BMID000000142217, a genome-scale metabolic model of Bifidobacterium animalis subsp. animalis (strain ATCC 25527 / DSM 20104 / JCM 1190 / R101-8): 2 reactions and 5 genes.
The model assigns no subsystems; reactions are grouped by the KEGG pathway of their KEGG reaction, so a group may be only a fragment of its pathway. Arrows are two-way because the pipeline did not curate directions.

1. primary_alcohol:NAD+ oxidoreductase, EC 1.1.1.1, 1.1.1.71
   H(+) + NADH(2-) + aldehyde <-> NAD(+) + a primary alcohol  (intracellular)
   Genes: BANAN_01985

2. Palmitate:CoA ligase (AMP-forming), EC 6.2.1.12, 6.2.1.3
   diphosphate(3-) + AMP + palmitoyl-CoA <-> palmitate + CoA + ATP  (intracellular)
   Genes: BANAN_03385 or BANAN_03800 or BANAN_04510 or BANAN_06805

Subsystem: Fatty acid degradation